Pentose Phosphate Pathway in an organism or community that the file does not name
Subsystem of iEZ481_Citrate-MOPS (JuBiotech/Supplement_to_Heinzel_et_al._MaxEnt_2024), a genome-scale metabolic model of an organism or community that the file does not name. It holds 8 reactions and 8 genes.

1. zwf
   g6p + nadp → h + nadph + 6pgl  (cytoplasm)
   Genes: zwf

2. opcA
   h2o + 6pgl → 6pgc  (cytoplasm)
   Genes: opcA

3. gnd
   nadp + 6pgc → h + nadph + co2 + ru5p-D  (cytoplasm)
   Genes: gnd

4. rpi
   ru5p-D ⇌ r5p  (cytoplasm)
   Genes: rpi

5. tkt_1
   r5p + xu5p-D → g3p + s7p  (cytoplasm)
   Genes: tkt_1

6. tal
   g3p + s7p → f6p + e4p  (cytoplasm)
   Genes: tal

7. tkt_2
   xu5p-D + e4p → f6p + g3p  (cytoplasm)
   Genes: tkt_2

8. rpe
   ru5p-D ⇌ xu5p-D  (cytoplasm)
   Genes: rpe